Lactobacillus delbrueckii subsp. indicus strain JCM 15610 (Tjmoutinho/Lactobacillus): Fatty acid biosynthesis
Organism: Lactobacillus delbrueckii subsp. indicus
18 reactions and 4 genes.
The model file names no subsystems; reactions are grouped by the subsystem or pathway that their identifiers have in BiGG, VMH, KEGG or MetaCyc, so a group may be only a fragment of its pathway.

1. Dodecanoyl-[acyl-carrier protein]:malonyl-CoA C-acyltransferase(decarboxylating, oxoacyl- and enoyl-reducing) (rxn05324_c), EC 1.3.1.9, 2.3.1.86
   NADH + 2 H+ + (2E)-Dodecenoyl-[acp] → NAD + Dodecanoyl-ACP  (cytosol)
   Genes: 249265_._3_._peg_._853

2. dodecanoyl-[acyl-carrier-protein]:malonyl-[acyl-carrier-protein] C-acyltransferase (decarboxylating) (rxn05345_c), EC 2.3.1.179, 2.3.1.180, 2.3.1.41
   Dodecanoyl-ACP + Malonyl-acyl-carrierprotein- → CO2 + 3-oxotetradecanoyl-acp + ACP  (cytosol)
   Genes: 249265_._3_._peg_._843 and 249265_._3_._peg_._847

3. [Acyl-carrier-protein] acetyltransferase (rxn05458_c)
   CoA + H+ + hexadecanoyl-acp ⇌ Palmitoyl-CoA + ACP  (cytosol)
   Genes: 249265_._3_._peg_._845

4. Malonyl-CoA:[acyl-carrier-protein] S-malonyltransferase (rxn05465_c), EC 2.3.1.39, 2.3.1.85, 2.3.1.86
   H+ + Malonyl-CoA + ACP ⇌ CoA + Malonyl-acyl-carrierprotein-  (cytosol)
   Genes: 249265_._3_._peg_._845

5. butyryl-[acyl-carrier protein]:malonyl-[acyl-carrier-protein] C-acyltransferase (decarboxylating) (rxn05346_c), EC 2.3.1.179, 2.3.1.180, 2.3.1.41
   Butyryl-ACP + Malonyl-acyl-carrierprotein- → CO2 + 3-Oxohexanoyl-[acp] + ACP  (cytosol)
   Genes: 249265_._3_._peg_._843 and 249265_._3_._peg_._847

6. acetyl-CoA:[acyl-carrier-protein] S-acetyltransferase (rxn05349_c), EC 2.3.1.179, 2.3.1.180, 2.3.1.38
   Acetyl-CoA + ACP ⇌ CoA + Acetyl-ACP  (cytosol)
   Genes: 249265_._3_._peg_._843 and 249265_._3_._peg_._847

7. Acyl-[acyl-carrier-protein]:malonyl-[acyl-carrier-protein] C-acyltransferase (decarboxylating) (rxn05347_c), EC 2.3.1.179, 2.3.1.180, 2.3.1.41
   Malonyl-acyl-carrierprotein- + Acetyl-ACP → CO2 + Acetoacetyl-ACP + ACP  (cytosol)
   Genes: 249265_._3_._peg_._843 and 249265_._3_._peg_._847

8. hexanoyl-[acyl-carrier protein]:malonyl-[acyl-carrier-protein] C-acyltransferase (decarboxylating) (rxn05350_c), EC 2.3.1.179, 2.3.1.180, 2.3.1.41
   H+ + Hexanoyl-ACP + Malonyl-acyl-carrierprotein- → CO2 + 3-oxooctanoyl-acp + ACP  (cytosol)
   Genes: 249265_._3_._peg_._843 and 249265_._3_._peg_._847

9. Decanoyl-[acyl-carrier protein]:malonyl-[acyl-carrier-protein] C-acyltransferase (decarboxylating) (rxn05348_c), EC 2.3.1.179, 2.3.1.180, 2.3.1.41
   Decanoyl-ACP + Malonyl-acyl-carrierprotein- → CO2 + 3-oxododecanoyl-acp + ACP  (cytosol)
   Genes: 249265_._3_._peg_._843 and 249265_._3_._peg_._847

10. Tetradecanoyl-[acyl-carrier protein]:malonyl-[acyl-carrier-protein] C-acyltransferase (decarboxylating) (rxn05344_c), EC 2.3.1.179, 2.3.1.180, 2.3.1.41
   Myristoyl-ACP + Malonyl-acyl-carrierprotein- → CO2 + 3-oxohexadecanoyl-acp + ACP  (cytosol)
   Genes: 249265_._3_._peg_._843 and 249265_._3_._peg_._847

11. Octanoyl-[acyl-carrier protein]:malonyl-[acyl-carrier-protein] C-acyltransferase (decarboxylating) (rxn05343_c), EC 2.3.1.179, 2.3.1.180, 2.3.1.41
   Octanoyl-ACP + Malonyl-acyl-carrierprotein- → CO2 + 3-oxodecanoyl-acp + ACP  (cytosol)
   Genes: 249265_._3_._peg_._843 and 249265_._3_._peg_._847

12. Decanoyl-[acyl-carrier protein]:malonyl-CoA C-acyltransferase(decarboxylating, oxoacyl- and enoyl-reducing) (rxn05327_c), EC 1.3.1.9, 2.3.1.86
   NADH + 2 H+ + (2E)-Decenoyl-[acp] → NAD + Decanoyl-ACP  (cytosol)
   Genes: 249265_._3_._peg_._853

13. Butyryl-[acyl-carrier protein]:malonyl-CoA C-acyltransferase(decarboxylating, oxoacyl- and enoyl-reducing) (rxn05322_c), EC 1.3.1.9, 2.3.1.86
   NADH + 2 H+ + But-2-enoyl-[acyl-carrier protein] → NAD + Butyryl-ACP  (cytosol)
   Genes: 249265_._3_._peg_._853

14. rxn07579 (rxn07579_c), EC 1.3.1.-, 1.3.1.9
   NADH + H+ + (2E)-Octadecenoyl-[acp] ⇌ NAD + Stearoyl-[acyl-carrier protein]  (cytosol)
   Genes: 249265_._3_._peg_._853

15. Octanoyl-[acyl-carrier protein]:malonyl-CoA C-acyltransferase(decarboxylating, oxoacyl- and enoyl-reducing) (rxn05325_c), EC 1.3.1.9, 2.3.1.86
   NADH + H+ + (2E)-Octenoyl-[acp] → NAD + Octanoyl-ACP  (cytosol)
   Genes: 249265_._3_._peg_._853

16. Hexadecanoyl-[acyl-carrier protein]:malonyl-CoA C-acyltransferase(decarboxylating, oxoacyl- and enoyl-reducing) (rxn05328_c), EC 1.3.1.9, 2.3.1.86
   NADH + H+ + (2E)-Hexadecenoyl-[acp] → NAD + hexadecanoyl-acp  (cytosol)
   Genes: 249265_._3_._peg_._853

17. Tetradecanoyl-[acyl-carrier protein]:malonyl-CoA C-acyltransferase(decarboxylating, oxoacyl- and enoyl-reducing) (rxn05323_c), EC 1.3.1.9, 2.3.1.86
   NADH + 2 H+ + (2E)-Tetradecenoyl-[acp] → NAD + Myristoyl-ACP  (cytosol)
   Genes: 249265_._3_._peg_._853

18. Hexanoyl-[acyl-carrier protein]:malonyl-CoA C-acyltransferase(decarboxylating, oxoacyl- and enoyl-reducing) (rxn05326_c), EC 1.3.1.9, 2.3.1.86
   NADH + H+ + (2E)-Hexenoyl-[acp] → NAD + Hexanoyl-ACP  (cytosol)
   Genes: 249265_._3_._peg_._853